Valine, leucine, and isoleucine metabolism in Turicibacter sp H121
Subsystem of AGORA2 Turicibacter sp H121, a genome-scale metabolic model of Turicibacter sp H121, version 2.01. It holds 5 reactions and 1 gene.

reaction | equation | compartment | EC | gene rule | PMID
ILETA: Isoleucine Transaminase | 2-Oxoglutarate + L-isoleucine ⇌ 3-methyl-2-oxopentanoate + L-glutamate | cytosol | 2.6.1.42 | AT726_RS09035 | -
OIVD3: 2-oxoisovalerate dehydrogenase (acylating; 3-methyl-2-oxopentanoate) | 3-methyl-2-oxopentanoate + CoA + NAD+ → 2-methylbutanoyl-CoA(4-) + CO2 + NADH | cytosol | 1.2.1.25 | - | -
LEUTA: Leucine Transaminase | 2-Oxoglutarate + L-leucine ⇌ 4-methyl-2-oxopentanoate + L-glutamate | cytosol | 2.6.1.42, 2.6.1.6, 2.6.1.67 | AT726_RS09035 | -
OIVD1r: 2-oxoisovalerate dehydrogenase (acylating; 4-methyl-2-oxopentaoate) | 4-methyl-2-oxopentanoate + CoA + NAD+ ⇌ CO2 + Isovaleryl-CoA + NADH | cytosol | 1.2.1.25 | - | -
VALTA: Valine Transaminase | 2-Oxoglutarate + L-valine ⇌ 3-methyl-2-oxobutanoate + L-glutamate | cytosol | 2.6.1.42, 2.6.1.6 | AT726_RS09035 | -